Organism: Rattus norvegicus
Category: Metabolite Pathway / Metabolic

Summary:
A triglyceride (TG, triacylglycerol, TAG, or triacylglyceride) is an ester derived from glycerol and three fatty acids. Triglycerides are the main constituents of body fat in humans and other animals, as well as vegetable fat. They are also present in the blood to enable the bidirectional transference of adipose fat and blood glucose from the liver, and are a major component of human skin oils (Wikipedia). De novo biosynthesis of triglycerides is also known as the phosphatidic acid pathway, and it is mainly associated with the liver and adipose tissue. All membrane-localized enzymes are coloured dark green in the image. First, dihydroxyacetone phosphate (or glycerone phosphate) from glycolysis is used by the cytosolic enzyme glycerol-3-phosphate dehydrogenase [NAD(+)] to synthesize sn-glycerol 3-phosphate. Second, the mitochondrial outer membrane enzyme glycerol-3-phosphate acyltransferase esterifies an acyl-group to the sn-1 position of sn-glycerol 3-phosphate to form 1-acyl-sn-glycerol 3-phosphate (lysophosphatidic acid or LPA). The next three steps are localized to the endoplasmic reticulum membrane. The enzyme 1-acyl-sn-glycerol-3-phosphate acyltransferase converts LPA into phosphatidic acid (1,2-diacyl-sn-glycerol 3-phosphate) by esterifying an acyl-group to the sn-2 position of the glycerol backbone. Next, magnesium-dependent phosphatidate phosphatase catalyzes the conversion of phosphatidic acid into diacylglycerol. Last, the enzyme diacylglycerol O-acyltransferase synthesizes triacylglycerol from diacylglycerol and a fatty acyl-CoA.

Proteins:
Glycerol-3-phosphate dehydrogenase [NAD(+)] (Gpd1l, D3ZAP9); Glycerol-3-phosphate acyltransferase 2, mitochondrial (Gpat2, D3ZI76); 1-acylglycerol-3-phosphate O-acyltransferase 1; Lipin 2; Diacylglycerol O-acyltransferase 1 (Dgat1, Q9ERM3)

Metabolites:
Coenzyme A; DG(20:0/18:0/0:0); Dihydroxyacetone phosphate; Eicosanoyl-CoA; Glycerol 3-phosphate; Hydrogen Ion; LPA(20:0/0:0); NAD; NADH; Octanoyl-CoA; PA(20:0/18:0); Phosphate; Stearoyl-CoA; TG(20:0/18:0/8:0); Water

Steps:
1. NADH + Dihydroxyacetone phosphate + Hydrogen Ion => NAD + Glycerol 3-phosphate; catalyst: Glycerol-3-phosphate dehydrogenase [NAD(+)], cytoplasmic (Gpd1l)
2. Eicosanoyl-CoA + Glycerol 3-phosphate => Coenzyme A + LPA(20:0/0:0); catalyst: Glycerol-3-phosphate acyltransferase 2, mitochondrial (Gpat2)
3. Transport: LPA(20:0/0:0) [Mitochondrial Outer Membrane] => LPA(20:0/0:0) [Endoplasmic Reticulum Membrane]
4. LPA(20:0/0:0) + Stearoyl-CoA => Coenzyme A + PA(20:0/18:0); catalyst: 1-acylglycerol-3-phosphate O-acyltransferase 1
5. Water + PA(20:0/18:0) => DG(20:0/18:0/0:0) + Phosphate; catalyst: Lipin 2
6. DG(20:0/18:0/0:0) + Octanoyl-CoA => Coenzyme A + TG(20:0/18:0/8:0); catalyst: Diacylglycerol O-acyltransferase (Dgat1)

Linked pathways:
Glycolysis via Dihydroxyacetone phosphate

References:
PMID 15057822, PMID 22673903

Pathway: De Novo Triacylglycerol Biosynthesis TG(20:0/18:0/8:0) (SMP0104590, PW105631)